Metabolism of xenobiotics by cytochrome P450 in an organism or community that the file does not name
Subsystem of Model Exported from COBRA Toolbox (emilpaulitz/PCM), a genome-scale metabolic model of an organism or community that the file does not name. It holds 38 reactions and 4 genes.

1. (1R)-hydroxy-(2R)-glutathionyl-1,2-dihydronaphthalene glutathione-lyase (epoxide-forming) (R07002_EXP_1)
   Glutathione + H+, proton + (1R,2S)-Naphthalene 1,2-oxide => (1R)-Hydroxy-(2R)-glutathionyl-1,2-dihydronaphthalene  (chloroplast)
   Genes: ATN13_2G46810
   Note: Imported from aragem model, gpr from Uniprot

2. (1R)-hydroxy-(2R)-glutathionyl-1,2-dihydronaphthalene glutathione-lyase (epoxide-forming) (R07002_EXP_2)
   Glutathione + H+, proton + (1R,2S)-Naphthalene 1,2-oxide => (1R)-Hydroxy-(2R)-glutathionyl-1,2-dihydronaphthalene  (chloroplast)
   Genes: ATN13_3G50610
   Note: Imported from aragem model, gpr from Uniprot

3. (1R)-glutathionyl-(2R)-hydroxy-1,2-dihydronaphthalene glutathione-lyase (epoxide-forming) (R07003_EXP_1)
   Glutathione + H+, proton + (1S,2R)-Naphthalene 1,2-oxide => (1R)-Glutathionyl-(2R)-hydroxy-1,2-dihydronaphthalene  (chloroplast)
   Genes: ATN13_2G46810
   Note: Imported from aragem model, gpr from Uniprot

4. (1R)-glutathionyl-(2R)-hydroxy-1,2-dihydronaphthalene glutathione-lyase (epoxide-forming) (R07003_EXP_2)
   Glutathione + H+, proton + (1S,2R)-Naphthalene 1,2-oxide => (1R)-Glutathionyl-(2R)-hydroxy-1,2-dihydronaphthalene  (chloroplast)
   Genes: ATN13_3G50610
   Note: Imported from aragem model, gpr from Uniprot

5. (1S)-hydroxy-(2S)-glutathionyl-1,2-dihydronaphthalene glutathione-lyase (epoxide-forming) (R07004_EXP_1)
   Glutathione + H+, proton + (1S,2R)-Naphthalene 1,2-oxide => (1S)-Hydroxy-(2S)-glutathionyl-1,2-dihydronaphthalene  (chloroplast)
   Genes: ATN13_2G46810
   Note: Imported from aragem model, gpr from Uniprot

6. (1S)-hydroxy-(2S)-glutathionyl-1,2-dihydronaphthalene glutathione-lyase (epoxide-forming) (R07004_EXP_2)
   Glutathione + H+, proton + (1S,2R)-Naphthalene 1,2-oxide => (1S)-Hydroxy-(2S)-glutathionyl-1,2-dihydronaphthalene  (chloroplast)
   Genes: ATN13_3G50610
   Note: Imported from aragem model, gpr from Uniprot

7. 1-nitro-7-hydroxy-8-glutathionyl-7,8-dihydronaphthalene glutathione-lyase (epoxide-forming) (R07023_EXP_1)
   Glutathione + H+, proton + 1-Nitronaphthalene-7,8-oxide => 1-Nitro-7-hydroxy-8-glutathionyl-7,8-dihydronaphthalene  (chloroplast)
   Genes: ATN13_2G46810
   Note: Imported from aragem model, gpr from Uniprot

8. 1-nitro-7-hydroxy-8-glutathionyl-7,8-dihydronaphthalene glutathione-lyase (epoxide-forming) (R07023_EXP_2)
   Glutathione + H+, proton + 1-Nitronaphthalene-7,8-oxide => 1-Nitro-7-hydroxy-8-glutathionyl-7,8-dihydronaphthalene  (chloroplast)
   Genes: ATN13_3G50610
   Note: Imported from aragem model, gpr from Uniprot

9. 1-nitro-7-glutathionyl-8-hydroxy-7,8-dihydronaphthalene glutathione-lyase (epoxide-forming) (R07024_EXP_1)
   Glutathione + H+, proton + 1-Nitronaphthalene-7,8-oxide => 1-Nitro-7-glutathionyl-8-hydroxy-7,8-dihydronaphthalene  (chloroplast)
   Genes: ATN13_2G46810
   Note: Imported from aragem model, gpr from Uniprot

10. 1-nitro-7-glutathionyl-8-hydroxy-7,8-dihydronaphthalene glutathione-lyase (epoxide-forming) (R07024_EXP_2)
   Glutathione + H+, proton + 1-Nitronaphthalene-7,8-oxide => 1-Nitro-7-glutathionyl-8-hydroxy-7,8-dihydronaphthalene  (chloroplast)
   Genes: ATN13_3G50610
   Note: Imported from aragem model, gpr from Uniprot

11. 1-nitro-5-hydroxy-6-glutathionyl-5,6-dihydronaphthalene glutathione-lyase (epoxide-forming) (R07025_EXP_1)
   Glutathione + H+, proton + 1-Nitronaphthalene-5,6-oxide => 1-Nitro-5-hydroxy-6-glutathionyl-5,6-dihydronaphthalene  (chloroplast)
   Genes: ATN13_2G46810
   Note: Imported from aragem model, gpr from Uniprot

12. 1-nitro-5-hydroxy-6-glutathionyl-5,6-dihydronaphthalene glutathione-lyase (epoxide-forming) (R07025_EXP_2)
   Glutathione + H+, proton + 1-Nitronaphthalene-5,6-oxide => 1-Nitro-5-hydroxy-6-glutathionyl-5,6-dihydronaphthalene  (chloroplast)
   Genes: ATN13_3G50610
   Note: Imported from aragem model, gpr from Uniprot

13. 1-nitro-5-glutathionyl-6-hydroxy-5,6-dihydronaphthalene glutathione-lyase (epoxide-forming) (R07026_EXP_1)
   Glutathione + H+, proton + 1-Nitronaphthalene-5,6-oxide => 1-Nitro-5-glutathionyl-6-hydroxy-5,6-dihydronaphthalene  (chloroplast)
   Genes: ATN13_2G46810
   Note: Imported from aragem model, gpr from Uniprot

14. 1-nitro-5-glutathionyl-6-hydroxy-5,6-dihydronaphthalene glutathione-lyase (epoxide-forming) (R07026_EXP_2)
   Glutathione + H+, proton + 1-Nitronaphthalene-5,6-oxide => 1-Nitro-5-glutathionyl-6-hydroxy-5,6-dihydronaphthalene  (chloroplast)
   Genes: ATN13_3G50610
   Note: Imported from aragem model, gpr from Uniprot

15. 3,4-dihydro-3-hydroxy-4-S-glutathionyl bromobenzene glutathione-lyase (epoxide-forming) (R07069_EXP_1)
   Glutathione + H+, proton + Bromobenzene-3,4-oxide => 3,4-Dihydro-3-hydroxy-4-S-glutathionyl bromobenzene  (chloroplast)
   Genes: ATN13_2G46810
   Note: Imported from aragem model, gpr from Uniprot

16. 3,4-dihydro-3-hydroxy-4-S-glutathionyl bromobenzene glutathione-lyase (epoxide-forming) (R07069_EXP_2)
   Glutathione + H+, proton + Bromobenzene-3,4-oxide => 3,4-Dihydro-3-hydroxy-4-S-glutathionyl bromobenzene  (chloroplast)
   Genes: ATN13_3G50610
   Note: Imported from aragem model, gpr from Uniprot

17. 2,3-dihydro-2-S-glutathionyl-3-hydroxy bromobenzene glutathione-lyase (epoxide-forming) (R07070_EXP_1)
   Glutathione + H+, proton + Bromobenzene-2,3-oxide => 2,3-Dihydro-2-S-glutathionyl-3-hydroxy bromobenzene  (chloroplast)
   Genes: ATN13_2G46810
   Note: Imported from aragem model, gpr from Uniprot

18. 2,3-dihydro-2-S-glutathionyl-3-hydroxy bromobenzene glutathione-lyase (epoxide-forming) (R07070_EXP_2)
   Glutathione + H+, proton + Bromobenzene-2,3-oxide => 2,3-Dihydro-2-S-glutathionyl-3-hydroxy bromobenzene  (chloroplast)
   Genes: ATN13_3G50610
   Note: Imported from aragem model, gpr from Uniprot

19. 4,5-dihydro-4-hydroxy-5-S-glutathionyl-benzo[a]pyrene glutathione-lyase (epoxide-forming) (R07083_EXP_1)
   Glutathione + H+, proton + Benzo[a]pyrene-4,5-oxide => 4,5-Dihydro-4-hydroxy-5-S-glutathionyl-benzo[a]pyrene  (chloroplast)
   Genes: ATN13_2G46810
   Note: Imported from aragem model, gpr from Uniprot

20. 4,5-dihydro-4-hydroxy-5-S-glutathionyl-benzo[a]pyrene glutathione-lyase (epoxide-forming) (R07083_EXP_2)
   Glutathione + H+, proton + Benzo[a]pyrene-4,5-oxide => 4,5-Dihydro-4-hydroxy-5-S-glutathionyl-benzo[a]pyrene  (chloroplast)
   Genes: ATN13_3G50610
   Note: Imported from aragem model, gpr from Uniprot

21. S-(2,2-dichloro-1-hydroxy)ethyl-glutathione 2,2-dichloroacetaldehyde-lyase (glutathione-forming) (R07091_EXP_1)
   Glutathione + H+, proton + 2,2-Dichloroacetaldehyde => S-(2,2-Dichloro-1-hydroxy)ethyl glutathione  (chloroplast)
   Genes: ATN13_2G46810
   Note: Imported from aragem model, gpr from Uniprot

22. S-(2,2-dichloro-1-hydroxy)ethyl-glutathione 2,2-dichloroacetaldehyde-lyase (glutathione-forming) (R07091_EXP_2)
   Glutathione + H+, proton + 2,2-Dichloroacetaldehyde => S-(2,2-Dichloro-1-hydroxy)ethyl glutathione  (chloroplast)
   Genes: ATN13_3G50610
   Note: Imported from aragem model, gpr from Uniprot

23. 1,1-dichloroethylene-epoxide:glutathione S-(chloroepoxyethyl)transferase [2-(S-glutathionyl)acetyl-chloride-forming] (R07092_EXP_1)
   Glutathione + H+, proton + 1,1-Dichloroethylene epoxide => Hydrochloric acid + 2-(S-Glutathionyl)acetyl chloride  (chloroplast)
   Genes: ATN13_2G46810
   Note: Imported from aragem model, gpr from Uniprot

24. 2-(S-glutathionyl)acetyl-chloride:glutathione 2-(S-glutathionyl)acetyltransferase (R07094_EXP_1)
   Glutathione + H+, proton + 2-(S-Glutathionyl)acetyl chloride => Hydrochloric acid + 2-(S-Glutathionyl)acetyl glutathione  (chloroplast)
   Genes: ATN13_2G46810
   Note: Imported from aragem model, gpr from Uniprot

25. 2-(S-glutathionyl)acetyl-chloride:glutathione 2-(S-glutathionyl)acetyltransferase (R07094_EXP_2)
   Glutathione + H+, proton + 2-(S-Glutathionyl)acetyl chloride => Hydrochloric acid + 2-(S-Glutathionyl)acetyl glutathione  (chloroplast)
   Genes: ATN13_3G50610
   Note: Imported from aragem model, gpr from Uniprot

26. 1,1-dichloroethylene-epoxide:glutathione S-(chloroepoxyethyl)transferase [2-(S-glutathionyl)acetyl-chloride-forming] (R07092_EXP_2)
   Glutathione + H+, proton + 1,1-Dichloroethylene epoxide => Hydrochloric acid + 2-(S-Glutathionyl)acetyl chloride  (chloroplast)
   Genes: ATN13_3G50610
   Note: Imported from aragem model, gpr from Uniprot

27. chloroacetyl-chloride:glutathione S-chloroacetyltransferase (R07093_EXP_1)
   Glutathione + H+, proton + Chloroacetyl chloride => Hydrochloric acid + S-(2-Chloroacetyl)glutathione  (chloroplast)
   Genes: ATN13_2G46810
   Note: Imported from aragem model, gpr from Uniprot

28. chloroacetyl-chloride:glutathione S-chloroacetyltransferase (R07093_EXP_2)
   Glutathione + H+, proton + Chloroacetyl chloride => Hydrochloric acid + S-(2-Chloroacetyl)glutathione  (chloroplast)
   Genes: ATN13_3G50610
   Note: Imported from aragem model, gpr from Uniprot

29. trichloroethene:glutathione S-(1,2-dichlorovinyl)transferase (R07100_EXP_1)
   Glutathione + H+, proton + Trichloroethene => Hydrochloric acid + S-(1,2-Dichlorovinyl)glutathione  (chloroplast)
   Genes: ATN13_2G46810
   Note: Imported from aragem model, gpr from Uniprot

30. trichloroethene:glutathione S-(1,2-dichlorovinyl)transferase (R07100_EXP_2)
   Glutathione + H+, proton + Trichloroethene => Hydrochloric acid + S-(1,2-Dichlorovinyl)glutathione  (chloroplast)
   Genes: ATN13_3G50610
   Note: Imported from aragem model, gpr from Uniprot

31. 1,2-dibromoethane,NADPH:oxygen oxidoreductase (RH-hydroxylating or -epoxidizing) (R07112_EXP_1)
   Nicotinamide adenine dinucleotide phosphate - reduced + O2, oxygen + H+, proton + 1,2-Dibromoethane => H2O, water + Nicotinamide adenine dinucleotide phosphate + Hydrobromic acid + 2-Bromoacetaldehyde  (chloroplast)
   Genes: ATN13_2G25990
   Note: Imported from aragem model, gpr from Uniprot

32. 2-bromoacetaldehyde:glutathione S-(formylmethyl)transferase (R07116_EXP_1)
   Glutathione + H+, proton + 2-Bromoacetaldehyde => Hydrobromic acid + S-(Formylmethyl)glutathione  (chloroplast)
   Genes: ATN13_2G46810
   Note: Imported from aragem model, gpr from Uniprot

33. 2-bromoacetaldehyde:glutathione S-(formylmethyl)transferase (R07116_EXP_2)
   Glutathione + H+, proton + 2-Bromoacetaldehyde => Hydrobromic acid + S-(Formylmethyl)glutathione  (chloroplast)
   Genes: ATN13_3G50610
   Note: Imported from aragem model, gpr from Uniprot

34. 1,2-dibromoethane,NADPH:oxygen oxidoreductase (RH-hydroxylating or -epoxidizing) (R07112_EXP_2)
   Nicotinamide adenine dinucleotide phosphate - reduced + O2, oxygen + H+, proton + 1,2-Dibromoethane => H2O, water + Nicotinamide adenine dinucleotide phosphate + Hydrobromic acid + 2-Bromoacetaldehyde  (chloroplast)
   Genes: ATN13_3G48740
   Note: Imported from aragem model, gpr from Uniprot

35. 1,2-dibromoethane:glutathione ethylenetransferase (episulfonium-forming) (R07113_EXP_1)
   Glutathione + H+, proton + 1,2-Dibromoethane => 2 Hydrobromic acid + Glutathione episulfonium ion  (chloroplast)
   Genes: ATN13_2G46810
   Note: Imported from aragem model, gpr from Uniprot

36. 1,2-dibromoethane:glutathione ethylenetransferase (episulfonium-forming) (R07113_EXP_2)
   Glutathione + H+, proton + 1,2-Dibromoethane => 2 Hydrobromic acid + Glutathione episulfonium ion  (chloroplast)
   Genes: ATN13_3G50610
   Note: Imported from aragem model, gpr from Uniprot

37. glutathione-S-transferase (R09409_EXP_1)
   Glutathione + H+, proton + Aflatoxin B1-exo-8,9-epoxide => Aflatoxin B1exo-8,9-epoxide-GSH  (chloroplast)
   Genes: ATN13_2G46810
   Note: Imported from aragem model, gpr from Uniprot

38. glutathione-S-transferase (R09409_EXP_2)
   Glutathione + H+, proton + Aflatoxin B1-exo-8,9-epoxide => Aflatoxin B1exo-8,9-epoxide-GSH  (chloroplast)
   Genes: ATN13_3G50610
   Note: Imported from aragem model, gpr from Uniprot